al1_transposed_filled_constrained (YahyaFarooqi/AntiGEM): Valine, leucine, and isoleucine metabolism
Organism: Bacillus subtilis subsp. subtilis str. 168
14 reactions and 13 genes.
The model file names no subsystems; reactions are grouped by the subsystem or pathway that their identifiers have in BiGG, VMH, KEGG or MetaCyc, so a group may be only a fragment of its pathway.

reaction | equation | compartment | EC | gene rule | PMID
Acyl CoA dehydrogenase  isobutyryl CoA | 2 Isobutyryl-CoA + O2 -> 2 2-Methylprop-2-enoyl-CoA + 2 H2O | cytosol | 1.3.99.2 | ydbM or ldeJ or fadE | -
Dihydroxy-acid dehydratase (2,3-dihydroxy-3-methylpentanoate) | (S)-3-Methyl-2-oxopentanoate + H2O -> (R)-2,3-Dihydroxy-3-methylpentanoate | cytosol | 4.2.1.9 | ilvD | -
Ketol-acid reductoisomerase (2-Acetolactate) | (R)-2,3-Dihydroxy-3-methylpentanoate + NADP+ -> (S)-2-Aceto-2-hydroxybutanoate + H+ + NADPH | cytosol | 1.1.1.86 | ilvC | -
2-aceto-2-hydroxybutanoate synthase | (S)-2-Aceto-2-hydroxybutanoate + CO2 -> 2-Oxobutanoate + H+ + Pyruvate | cytosol | 2.2.1.6 | alsS or (ilvB and ilvH) | -
L leucine dehydrogenase | H2O + L-Leucine + NAD+ -> 4-Methyl-2-oxopentanoate + H+ + NADH + Ammonium | cytosol | 1.4.1.9 | bcd | - Closed in the default model.
2-Oxo-4-methyl-3-carboxypentanoate decarboxylation | 4-Methyl-2-oxopentanoate + CO2 -> 3-Carboxy-4-methyl-2-oxopentanoate + H+ | cytosol | 1.1.1.85 | - | -
3-isopropylmalate dehydrogenase | 3-Carboxy-4-methyl-2-oxopentanoate + H+ + NADH -> 3-Carboxy-2-hydroxy-4-methylpentanoate + NAD+ | cytosol | 1.1.1.85 | leuB | -
3-isopropylmalate dehydratase | 3-Carboxy-2-hydroxy-4-methylpentanoate -> 2-Isopropylmaleate + H2O | cytosol | 4.2.1.33 | leuC and leuD | -
2-isopropylmalate hydratase | 2-Isopropylmaleate + H2O -> 3-Carboxy-3-hydroxy-4-methylpentanoate | cytosol | 4.2.1.33 | leuC and leuD | -
2-isopropylmalate synthase | 3-Carboxy-3-hydroxy-4-methylpentanoate + CoA + H+ -> 3-Methyl-2-oxobutanoate + Acetyl-CoA + H2O | cytosol | 2.3.3.13 | leuA | -
Dihydroxy-acid dehydratase (2,3-dihydroxy-3-methylbutanoate) | 3-Methyl-2-oxobutanoate + H2O -> (R)-2,3-Dihydroxy-3-methylbutanoate | cytosol | 4.2.1.9 | ilvD | -
Ketol-acid reductoisomerase (2,3-dihydroxy-3-methylbutanoate) | (R)-2,3-Dihydroxy-3-methylbutanoate + NADP+ -> (S)-2-Acetolactate + H+ + NADPH | cytosol | 1.1.1.86, 1.1.1.383 | ilvC | -
Acetolactate synthase | (S)-2-Acetolactate + CO2 -> H+ + 2 Pyruvate | cytosol | 2.2.1.6 | (ilvB and ilvH) or alsS | -
Valine dehydrogenase | H2O + NAD+ + L-Valine -> 3-Methyl-2-oxobutanoate + H+ + NADH + Ammonium | cytosol | 1.4.1.23, 1.4.1.9 | bcd | - Closed in the default model.